Methane metabolism - Candidatus Endolissoclinum faulkneri L5
KEGG pathway efk00680
Organism: Candidatus Endolissoclinum faulkneri L5 (Prokaryotes > Bacteria > Alphaproteobacteria > Endolissoclinum)
Genes are placed on KEGG's reference pathway by orthology. The organism may not use every step.
Class: Metabolism > Energy metabolism

Methane is metabolized principally by methanotrophs and methanogens in the global carbon cycle. Methanotrophs consume methane as the only source of carbon, while methanogens produce methane as a metabolic byproduct. Methylotrophs, which are microorganisms that can obtain energy for growth by oxidizing one-carbon compounds, such as methanol and methane, are situated between methanotrophs and methanogens. Methanogens can obtain energy for growth by converting a limited number of substrates to methane under anaerobic conditions. Three types of methanogenic pathways are known: CO2 to methane, methanol to methane, and acetate to methane. Methanogens use 2-mercaptoethanesulfonate (CoM; coenzyme M) as the terminal methyl carrier in methanogenesis and have four enzymes for CoM biosynthesis. Coenzyme B-Coenzyme M heterodisulfide reductase (Hdr), requiring for the final reaction steps of methanogenic pathway, is divided into two types: cytoplasmic HdrABC in most methanogens and membrane-bound HdrED in Methanosarcina species. In methanotrophs and methyltrophs methane is oxidized to form formaldehyde, which is at the diverging point for further oxidation to CO2 for energy source and assimilation for biosynthesis. There are three pathways that convert formaldehyde to C2 or C3 compounds: serine pathway, ribulose monophosphate pathway, and xylulose monophosphate pathway. The first two pathways are found in prokaryotes and the third is found in yeast. As a special case of methylotrophs, various amines can be used as carbon sources in trimethylamine metabolism.

Serine biosynthesis, glycerate-3P => serine (module M00020, complete in this genome):
1. 3-Phospho-D-glycerate => 3-Phosphonooxypyruvate. 3-Phospho-D-glycerate + NAD+ <=> 3-Phosphonooxypyruvate + NADH + H+ (R01513, EC 1.1.1.95). Catalysed by D-3-phosphoglycerate dehydrogenase / 2-oxoglutarate reductase: serA (P856_785).
2. 3-Phosphonooxypyruvate => O-Phospho-L-serine. O-Phospho-L-serine + 2-Oxoglutarate <=> 3-Phosphonooxypyruvate + L-Glutamate (R04173, EC 2.6.1.52). Catalysed by phosphoserine aminotransferase: P856_199.
3. O-Phospho-L-serine => L-Serine. O-Phospho-L-serine + H2O <=> L-Serine + Orthophosphate (R00582, EC 3.1.3.3). Catalysed by phosphoserine phosphatase: serB (P856_701).

Further reactions:
  Glycine => L-Serine. 5,10-Methylenetetrahydrofolate + Glycine + H2O <=> Tetrahydrofolate + L-Serine (R00945, EC 2.1.2.1). Catalysed by glycine hydroxymethyltransferase: glyA (P856_479).
  2-Phospho-D-glycerate <=> Phosphoenolpyruvate. 2-Phospho-D-glycerate <=> Phosphoenolpyruvate + H2O (R00658, EC 4.2.1.11). Catalysed by enolase 1/2/3: eno (P856_362).
  Oxaloacetate => (S)-Malate. (S)-Malate + NAD+ <=> Oxaloacetate + NADH + H+ (R00342, EC 1.1.1.37). Catalysed by malate dehydrogenase: mdh (P856_777).
  (2R)-3-Sulfolactate => 3-Sulfopyruvate. (2R)-3-Sulfolactate + NAD+ <=> 3-Sulfopyruvate + NADH + H+ (R07136, EC 1.1.1.37). Catalysed by malate dehydrogenase: mdh.
  Glycerone phosphate <=> D-Fructose 1,6-bisphosphate. D-Fructose 1,6-bisphosphate <=> Glycerone phosphate + D-Glyceraldehyde 3-phosphate (R01068, EC 4.1.2.13). Catalysed by fructose-bisphosphate aldolase, class I: fbaB (P856_769).
  D-Fructose 1,6-bisphosphate => D-Fructose 6-phosphate. D-Fructose 1,6-bisphosphate + H2O <=> D-Fructose 6-phosphate + Orthophosphate (R00762, EC 3.1.3.11). Catalysed by fructose-1,6-bisphosphatase II / sedoheptulose-1,7-bisphosphatase: glpX (P856_681).
  L-Serine => 5,10-Methylenetetrahydromethanopterin. L-Serine + 5,6,7,8-Tetrahydromethanopterin <=> 5,10-Methylenetetrahydromethanopterin + Glycine + H2O (R09099, EC 2.1.2.1). Catalysed by glycine hydroxymethyltransferase: glyA.
  2-Phospho-D-glycerate <=> 3-Phospho-D-glycerate (R01518, EC 5.4.2.12). Catalysed by 2,3-bisphosphoglycerate-independent phosphoglycerate mutase: gpmI (P856_400).

Modules complete in this genome:
  Serine biosynthesis, glycerate-3P => serine (M00020)
